One subsystem of AGORA2 Escherichia coli O26 H11 str CVM10224, a genome-scale metabolic model of Escherichia coli O26 H11 str CVM10224, version 2.01: 22 reactions and 27 genes.

reaction | equation | compartment | EC | gene rule | PMID
Aminoacetone:Oxygen Oxidoreductase (Deaminating) (Flavin-Containing) | ammonioacetone + Water + O2 => Hydrogen peroxide + methylglyoxal + Ammonium | cytosol | 1.4.3.21, 1.4.3.4, 1.4.3.6 | BC18_RS14070 | -
aspartate kinase, irreversible | L-aspartate + ATP => 4-Phospho-L-aspartate + ADP | cytosol | - | 1165953.3.1619.peg or 1165953.3.3275.peg or 1165953.3.4903.peg | -
aspartate-semialdehyde dehydrogenase | L-Aspartate 4-semialdehyde + Nicotinamide adenine dinucleotide phosphate + hydrogenphosphate <=> 4-Phospho-L-aspartate + proton + Nicotinamide adenine dinucleotide phosphate - reduced | cytosol | 1.2.1.11 | 1165953.3.1329_2.peg or 1165953.3.458_2.peg | -
choline dehydrogenase | Choline + Nicotinamide adenine dinucleotide => betaine aldehyde + proton + Nicotinamide adenine dinucleotide - reduced | cytosol | 1.1.1.-, 1.1.1.1 | BC18_RS13300 | -
betaine-aldehyde dehydrogenase | betaine aldehyde + Water + Nicotinamide adenine dinucleotide => glycine betaine + 2 proton + Nicotinamide adenine dinucleotide - reduced | cytosol | 1.2.1.8 | BC18_RS13305 | -
betaine-aldehyde dehydrogenase | betaine aldehyde + Water + Nicotinamide adenine dinucleotide phosphate => glycine betaine + 2 proton + Nicotinamide adenine dinucleotide phosphate - reduced | cytosol | 1.2.1.8 | BC18_RS13305 | -
homoserine dehydrogenase (NADH) | L-homoserine + Nicotinamide adenine dinucleotide <=> L-Aspartate 4-semialdehyde + proton + Nicotinamide adenine dinucleotide - reduced | cytosol | 1.1.1.3 | 1165953.3.3275_1.peg or 1165953.3.4903_1.peg | -
homoserine dehydrogenase (NADPH) | L-homoserine + Nicotinamide adenine dinucleotide phosphate <=> L-Aspartate 4-semialdehyde + proton + Nicotinamide adenine dinucleotide phosphate - reduced | cytosol | 1.1.1.3 | 1165953.3.3275.peg or 1165953.3.4903.peg | -
homoserine kinase | ATP + L-homoserine => ADP + proton + O-phosphonato-L-homoserine(2-) | cytosol | 2.7.1.39 | 1165953.3.3276_6.peg | -
Threonine Synthase | Water + O-phosphonato-L-homoserine(2-) => hydrogenphosphate + L-threonine | cytosol | 4.2.3.1 | 1165953.3.3277.peg | -
Threonine aldolase | L-threonine => Acetaldehyde + Glycine | cytosol | - | 1165953.3.4727.peg | -
glycine-cleavage complex | Glycine + proton + Lipoylprotein => S-Aminomethyldihydrolipoylprotein + Carbon dioxide | cytosol | 1.4.4.2 | BC18_RS05050 | -
glycine cleavage complex | S-Aminomethyldihydrolipoylprotein + 5,6,7,8-Tetrahydrofolate => Dihydrolipolprotein + 5,10-Methylenetetrahydrofolate + Ammonium | cytosol | 2.1.2.10 | BC18_RS05045 and BC18_RS05040 | -
glycine-cleavage complex | Dihydrolipolprotein + Nicotinamide adenine dinucleotide => proton + Lipoylprotein + Nicotinamide adenine dinucleotide - reduced | cytosol | 1.8.1.4 | BC18_RS21680 or (BC18_RS05050 and BC18_RS05045) or (unknown gene and BC18_RS05045 and unknown gene) | -
Glycine Hydroxymethyltransferase, Reversible | L-serine + 5,6,7,8-Tetrahydrofolate <=> Glycine + Water + 5,10-Methylenetetrahydrofolate | cytosol | 2.1.2.1 | 1165953.3.39.peg | -
glycine C-acetyltransferase | Acetyl-CoA + Glycine <=> L-2-amino-3-oxobutanoic acid + Coenzyme A | cytosol | 2.3.1.29 | 1165953.3.1910_5.peg or 1165953.3.2266_4.peg | -
L-threonine dehydrogenase | Nicotinamide adenine dinucleotide + L-threonine => L-2-amino-3-oxobutanoic acid + proton + Nicotinamide adenine dinucleotide - reduced | cytosol | 1.1.1.103 | 1165953.3.2265.peg | -
L-Threonine Deaminase | L-threonine => 2-Oxobutanoate + Ammonium | cytosol | 4.3.1.19 | 1165953.3.2211_2.peg or 1165953.3.4881_3.peg | -
3-Phospho-D-glycerateNAD+ 2-oxidoreductase | 3-Phospho-D-glycerate + Nicotinamide adenine dinucleotide <=> 3-phosphonatooxypyruvate(3-) + proton + Nicotinamide adenine dinucleotide - reduced | cytosol | 1.1.1.95 | 1165953.3.2400.peg | -
Phosphoserine Transaminase | 3-phosphonatooxypyruvate(3-) + L-glutamate => 2-Oxoglutarate + O-Phospho-L-serine | cytosol | 2.6.1.52 | 1165953.3.4766_2.peg | -
Phosphoserine Phosphatase (L-Serine) | Water + O-Phospho-L-serine => hydrogenphosphate + L-serine | cytosol | 3.1.3.3 | 1165953.3.3259_4.peg | -
d_Serine deaminase | D-serine => Ammonium + Pyruvate | cytosol | 4.3.1.18 | BC18_RS25405 | -

Subsystem: Glycine, serine, alanine, and threonine metabolism